Citrate cycle (TCA cycle) in Staphylococcus condimenti
Subsystem of 70255.15 (emmamglass/ProbioticsAndWomensHealth), a genome-scale metabolic model of Staphylococcus condimenti. It holds 13 reactions and 15 genes.
The model file names no subsystems; reactions are grouped by the subsystem or pathway that their identifiers have in BiGG, VMH, KEGG or MetaCyc, so a group may be only a fragment of its pathway.
Identifiers like ccv:CCV52592_0433 are KEGG genes, often of other species, which seem to stand in for this genome's matching genes.

1. Fumarate Hydratase, EC 4.2.1.2
   L-Malate ⇌ H2O + Fumarate  (cytosol)
   Genes: ccv:CCV52592_0433 or scv:A4G25_00355

2. Complex_II, EC 1.3.5.1
   Succinate + Q ⇌ QH2 + Fumarate  (cytosol)
   Genes: rox:BV494_22190 or scv:A4G25_03890 or scv:A4G25_03885 or sca:SCA_0767

3. Succinate Thiokinase, EC 6.2.1.5
   ATP + CoA + Succinate ⇌ ADP + Phosphate + Succinyl-CoA  (cytosol)
   Genes: scv:A4G25_03015 or scv:A4G25_03010

4. 2-oxoacid dehydrogenase family protein, EC 2.3.1.61
   Succinyl-CoA + Dihydrolipoamide-E ⇌ S-Succinyldihydrolipoamide-E + CoA  (cytosol)
   Genes: scv:A4G25_02195

5. 2-oxoglutarate dehydrogenase E1 component, putative / oxoglutarate decarboxylase, putative / alpha-ketoglutaric dehydrogenase, putative, EC 1.2.4.2
   3-Carboxy-1-hydroxypropyl-ThPP + Enzyme N6-(lipoyl)lysine ⇌ TPP + S-Succinyldihydrolipoamide-E  (cytosol)
   Genes: scv:A4G25_02190

6. 2-Oxoglutarate Dehydrogenase E1 Component, Putative / Oxoglutarate Decarboxylase, Putative / Alpha-Ketoglutaric Dehydrogenase, Putative, EC 1.2.4.2
   2-Oxoglutarate + TPP + H+ → 3-Carboxy-1-hydroxypropyl-ThPP + CO2  (cytosol)
   Genes: scv:A4G25_02190

7. Malate Dehydrogenase (Nad), EC 1.1.1.299, 1.1.1.37
   NAD + L-Malate ⇌ NADH + Oxaloacetate + H+  (cytosol)
   Genes: scv:A4G25_05995

8. Citrate Synthase, EC 2.3.3.1, 2.3.3.16, 2.3.3.3
   H2O + Acetyl-CoA + Oxaloacetate → CoA + H+ + Citrate  (cytosol)
   Genes: scv:A4G25_01000

9. Aconitate Hydratase, EC 4.2.1.3, 4.2.1.4
   Citrate ⇌ H2O + cis-Aconitate  (cytosol)
   Genes: scv:A4G25_02515

10. Aconitate Hydratase, Cytoplasmic, Putative / Citrate Hydro-Lyase/Aconitase, Putative, EC 4.2.1.3
   cis-Aconitate + H2O ⇌ Isocitrate  (cytosol)
   Genes: scv:A4G25_02515

11. Isocitrate:Nadp+ Oxidoreductase, EC 1.1.1.42
   Isocitrate + NADP ⇌ NADPH + H+ + Oxalosuccinate  (cytosol)
   Genes: scv:A4G25_01005

12. IDH (ambiguous), EC 1.1.1.42, 4.1.1.-
   Oxalosuccinate + H+ → CO2 + 2-Oxoglutarate  (cytosol)
   Genes: scv:A4G25_01005

13. Pyruvic Carboxylase, EC 6.4.1.1
   ATP + Pyruvate + H2CO3 → ADP + Phosphate + Oxaloacetate + H+  (cytosol)
   Genes: scv:A4G25_04015

Genes: ccv:CCV52592_0433, scv:A4G25_00355, scv:A4G25_01005, scv:A4G25_03015, scv:A4G25_03010, scv:A4G25_02515, rox:BV494_22190, scv:A4G25_03890, scv:A4G25_03885, sca:SCA_0767, scv:A4G25_01000, scv:A4G25_02195, scv:A4G25_05995, scv:A4G25_04015, scv:A4G25_02190